Pathway: Fatty acid metabolism - Pogona vitticeps (central bearded dragon) (part 1 of 2)
KEGG pathway pvt01212
Organism: Pogona vitticeps (central bearded dragon) (Eukaryotes > Animals > Reptiles > Squamata)
Projected from a reference pathway through KEGG orthologs, so not all of it need apply to this organism.
Class: Pathway map

[Fatty acid biosynthesis, elongation (module M00083, complete in this genome)]
Step 1: Acetyl-[acyl-carrier protein] + Malonyl-[acyl-carrier protein] => Acetoacetyl-[acp]. Acetyl-[acyl-carrier protein] + Malonyl-[acyl-carrier protein] <=> Acetoacetyl-[acp] + CO2 + Acyl-carrier protein (R04355, EC 2.3.1.179, 2.3.1.85). Catalysed by fatty acid synthase, animal type: FASN (110090820); 3-oxoacyl-[acyl-carrier-protein] synthase II: OXSM (110086666).
Step 2: Acetoacetyl-[acp] => (3R)-3-Hydroxybutanoyl-[acyl-carrier protein]. (3R)-3-Hydroxybutanoyl-[acyl-carrier protein] + NADP+ <=> Acetoacetyl-[acp] + NADPH + H+ (R04533, EC 2.3.1.85, 1.1.1.-). Catalysed by fatty acid synthase, animal type: FASN; carbonyl reductase 4 / 3-oxoacyl-[acyl-carrier protein] reductase beta subunit: CBR4 (110085385).
Step 3: (3R)-3-Hydroxybutanoyl-[acyl-carrier protein] => But-2-enoyl-[acyl-carrier protein]. (3R)-3-Hydroxybutanoyl-[acyl-carrier protein] <=> But-2-enoyl-[acyl-carrier protein] + H2O (R04428, EC 2.3.1.85, 4.2.1.-). Catalysed by fatty acid synthase, animal type: FASN; 3-hydroxyacyl-thioester dehydratase, animal type: HTD2 (110079940).
Step 4: But-2-enoyl-[acyl-carrier protein] => Butyryl-[acp]. Butyryl-[acp] + NADP+ <=> But-2-enoyl-[acyl-carrier protein] + NADPH + H+ (R04430, EC 2.3.1.85, 1.3.1.-). Catalysed by fatty acid synthase, animal type: FASN; mitochondrial enoyl-[acyl-carrier protein] reductase / trans-2-enoyl-CoA reductase: MECR (110082281).
Step 5: Butyryl-[acp] + Malonyl-[acyl-carrier protein] => 3-Oxohexanoyl-[acp]. Butyryl-[acp] + Malonyl-[acyl-carrier protein] <=> 3-Oxohexanoyl-[acp] + CO2 + Acyl-carrier protein (R04952, EC 2.3.1.179, 2.3.1.85). Catalysed by fatty acid synthase, animal type: FASN; 3-oxoacyl-[acyl-carrier-protein] synthase II: OXSM.
Step 6: 3-Oxohexanoyl-[acp] => (3R)-3-Hydroxyhexanoyl-[acyl-carrier protein]. (3R)-3-Hydroxyhexanoyl-[acyl-carrier protein] + NADP+ <=> 3-Oxohexanoyl-[acp] + NADPH + H+ (R04953, EC 2.3.1.85, 1.1.1.-). Catalysed by fatty acid synthase, animal type: FASN; carbonyl reductase 4 / 3-oxoacyl-[acyl-carrier protein] reductase beta subunit: CBR4.
Step 7: (3R)-3-Hydroxyhexanoyl-[acyl-carrier protein] => trans-Hex-2-enoyl-[acp]. (3R)-3-Hydroxyhexanoyl-[acyl-carrier protein] <=> trans-Hex-2-enoyl-[acp] + H2O (R04954, EC 2.3.1.85, 4.2.1.-). Catalysed by fatty acid synthase, animal type: FASN; 3-hydroxyacyl-thioester dehydratase, animal type: HTD2.
Step 8: trans-Hex-2-enoyl-[acp] => Hexanoyl-[acp]. Hexanoyl-[acp] + NADP+ <=> trans-Hex-2-enoyl-[acp] + NADPH + H+ (R04956, EC 2.3.1.85, 1.3.1.-). Catalysed by fatty acid synthase, animal type: FASN; mitochondrial enoyl-[acyl-carrier protein] reductase / trans-2-enoyl-CoA reductase: MECR.
Step 9: Hexanoyl-[acp] + Malonyl-[acyl-carrier protein] => 3-Oxooctanoyl-[acp]. Hexanoyl-[acp] + Malonyl-[acyl-carrier protein] <=> 3-Oxooctanoyl-[acp] + CO2 + Acyl-carrier protein (R04957, EC 2.3.1.179, 2.3.1.85). Catalysed by fatty acid synthase, animal type: FASN; 3-oxoacyl-[acyl-carrier-protein] synthase II: OXSM.
Step 10: 3-Oxooctanoyl-[acp] => (3R)-3-Hydroxyoctanoyl-[acyl-carrier protein]. (3R)-3-Hydroxyoctanoyl-[acyl-carrier protein] + NADP+ <=> 3-Oxooctanoyl-[acp] + NADPH + H+ (R04536, EC 2.3.1.85, 1.1.1.-). Catalysed by fatty acid synthase, animal type: FASN; carbonyl reductase 4 / 3-oxoacyl-[acyl-carrier protein] reductase beta subunit: CBR4.
Step 11: (3R)-3-Hydroxyoctanoyl-[acyl-carrier protein] => trans-Oct-2-enoyl-[acp]. (3R)-3-Hydroxyoctanoyl-[acyl-carrier protein] <=> trans-Oct-2-enoyl-[acp] + H2O (R04537, EC 2.3.1.85, 4.2.1.-). Catalysed by fatty acid synthase, animal type: FASN; 3-hydroxyacyl-thioester dehydratase, animal type: HTD2.
Step 12: trans-Oct-2-enoyl-[acp] => Octanoyl-[acp]. Octanoyl-[acp] + NADP+ <=> trans-Oct-2-enoyl-[acp] + NADPH + H+ (R04959, EC 2.3.1.85, 1.3.1.-). Catalysed by fatty acid synthase, animal type: FASN; mitochondrial enoyl-[acyl-carrier protein] reductase / trans-2-enoyl-CoA reductase: MECR.
Step 13: Octanoyl-[acp] + Malonyl-[acyl-carrier protein] => 3-Oxodecanoyl-[acp]. Octanoyl-[acp] + Malonyl-[acyl-carrier protein] <=> 3-Oxodecanoyl-[acp] + CO2 + Acyl-carrier protein (R04960, EC 2.3.1.179, 2.3.1.85). Catalysed by fatty acid synthase, animal type: FASN; 3-oxoacyl-[acyl-carrier-protein] synthase II: OXSM.
Step 14: 3-Oxodecanoyl-[acp] => (3R)-3-Hydroxydecanoyl-[acyl-carrier protein]. (3R)-3-Hydroxydecanoyl-[acyl-carrier protein] + NADP+ <=> 3-Oxodecanoyl-[acp] + NADPH (R04534, EC 2.3.1.85, 1.1.1.-). Catalysed by fatty acid synthase, animal type: FASN; carbonyl reductase 4 / 3-oxoacyl-[acyl-carrier protein] reductase beta subunit: CBR4.
Step 15: (3R)-3-Hydroxydecanoyl-[acyl-carrier protein] => trans-Dec-2-enoyl-[acp]. (3R)-3-Hydroxydecanoyl-[acyl-carrier protein] <=> trans-Dec-2-enoyl-[acp] + H2O (R04535, EC 2.3.1.85, 4.2.1.-). Catalysed by fatty acid synthase, animal type: FASN; 3-hydroxyacyl-thioester dehydratase, animal type: HTD2.
Step 16: trans-Dec-2-enoyl-[acp] => Decanoyl-[acp]. Decanoyl-[acp] + NADP+ <=> trans-Dec-2-enoyl-[acp] + NADPH + H+ (R04962, EC 2.3.1.85, 1.3.1.-). Catalysed by fatty acid synthase, animal type: FASN; mitochondrial enoyl-[acyl-carrier protein] reductase / trans-2-enoyl-CoA reductase: MECR.
Step 17: Decanoyl-[acp] + Malonyl-[acyl-carrier protein] => 3-Oxododecanoyl-[acp]. Decanoyl-[acp] + Malonyl-[acyl-carrier protein] <=> 3-Oxododecanoyl-[acp] + CO2 + Acyl-carrier protein (R04963, EC 2.3.1.179, 2.3.1.85). Catalysed by fatty acid synthase, animal type: FASN; 3-oxoacyl-[acyl-carrier-protein] synthase II: OXSM.
Step 18: 3-Oxododecanoyl-[acp] => (3R)-3-Hydroxydodecanoyl-[acyl-carrier protein]. (3R)-3-Hydroxydodecanoyl-[acyl-carrier protein] + NADP+ <=> 3-Oxododecanoyl-[acp] + NADPH + H+ (R04964, EC 2.3.1.85, 1.1.1.-). Catalysed by fatty acid synthase, animal type: FASN; carbonyl reductase 4 / 3-oxoacyl-[acyl-carrier protein] reductase beta subunit: CBR4.
Step 19: (3R)-3-Hydroxydodecanoyl-[acyl-carrier protein] => trans-Dodec-2-enoyl-[acp]. (3R)-3-Hydroxydodecanoyl-[acyl-carrier protein] <=> trans-Dodec-2-enoyl-[acp] + H2O (R04965, EC 2.3.1.85, 4.2.1.-). Catalysed by fatty acid synthase, animal type: FASN; 3-hydroxyacyl-thioester dehydratase, animal type: HTD2.
Step 20: trans-Dodec-2-enoyl-[acp] => Dodecanoyl-[acyl-carrier protein]. Dodecanoyl-[acyl-carrier protein] + NADP+ <=> trans-Dodec-2-enoyl-[acp] + NADPH + H+ (R04725, EC 2.3.1.85, 1.3.1.-). Catalysed by fatty acid synthase, animal type: FASN; mitochondrial enoyl-[acyl-carrier protein] reductase / trans-2-enoyl-CoA reductase: MECR.
Step 21: Dodecanoyl-[acyl-carrier protein] + Malonyl-[acyl-carrier protein] => 3-Oxotetradecanoyl-[acp]. Dodecanoyl-[acyl-carrier protein] + Malonyl-[acyl-carrier protein] <=> 3-Oxotetradecanoyl-[acp] + CO2 + Acyl-carrier protein (R04726, EC 2.3.1.179, 2.3.1.85). Catalysed by fatty acid synthase, animal type: FASN; 3-oxoacyl-[acyl-carrier-protein] synthase II: OXSM.
Step 22: 3-Oxotetradecanoyl-[acp] => (3R)-3-Hydroxytetradecanoyl-[acyl-carrier protein]. (3R)-3-Hydroxytetradecanoyl-[acyl-carrier protein] + NADP+ <=> 3-Oxotetradecanoyl-[acp] + NADPH + H+ (R04566, EC 2.3.1.85, 1.1.1.-). Catalysed by fatty acid synthase, animal type: FASN; carbonyl reductase 4 / 3-oxoacyl-[acyl-carrier protein] reductase beta subunit: CBR4.
Step 23: (3R)-3-Hydroxytetradecanoyl-[acyl-carrier protein] => trans-Tetradec-2-enoyl-[acp]. (3R)-3-Hydroxytetradecanoyl-[acyl-carrier protein] <=> trans-Tetradec-2-enoyl-[acp] + H2O (R04568, EC 2.3.1.85, 4.2.1.-). Catalysed by fatty acid synthase, animal type: FASN; 3-hydroxyacyl-thioester dehydratase, animal type: HTD2.
Step 24: trans-Tetradec-2-enoyl-[acp] => Tetradecanoyl-[acp]. Tetradecanoyl-[acp] + NADP+ <=> trans-Tetradec-2-enoyl-[acp] + NADPH + H+ (R04967, EC 2.3.1.85, 1.3.1.-). Catalysed by fatty acid synthase, animal type: FASN; mitochondrial enoyl-[acyl-carrier protein] reductase / trans-2-enoyl-CoA reductase: MECR.
Step 25: Tetradecanoyl-[acp] + Malonyl-[acyl-carrier protein] => 3-Oxohexadecanoyl-[acp]. Tetradecanoyl-[acp] + Malonyl-[acyl-carrier protein] <=> 3-Oxohexadecanoyl-[acp] + CO2 + Acyl-carrier protein (R04968, EC 2.3.1.179, 2.3.1.85). Catalysed by fatty acid synthase, animal type: FASN; 3-oxoacyl-[acyl-carrier-protein] synthase II: OXSM.
Step 26: 3-Oxohexadecanoyl-[acp] => (3R)-3-Hydroxypalmitoyl-[acyl-carrier protein]. (3R)-3-Hydroxypalmitoyl-[acyl-carrier protein] + NADP+ <=> 3-Oxohexadecanoyl-[acp] + NADPH + H+ (R04543, EC 2.3.1.85, 1.1.1.-). Catalysed by fatty acid synthase, animal type: FASN; carbonyl reductase 4 / 3-oxoacyl-[acyl-carrier protein] reductase beta subunit: CBR4.
Step 27: (3R)-3-Hydroxypalmitoyl-[acyl-carrier protein] => trans-Hexadec-2-enoyl-[acp]. (3R)-3-Hydroxypalmitoyl-[acyl-carrier protein] <=> trans-Hexadec-2-enoyl-[acp] + H2O (R04544, EC 2.3.1.85, 4.2.1.-). Catalysed by fatty acid synthase, animal type: FASN; 3-hydroxyacyl-thioester dehydratase, animal type: HTD2.
Step 28: trans-Hexadec-2-enoyl-[acp] => Hexadecanoyl-[acp]. Hexadecanoyl-[acp] + NADP+ <=> trans-Hexadec-2-enoyl-[acp] + NADPH + H+ (R04970, EC 2.3.1.85, 1.3.1.-). Catalysed by fatty acid synthase, animal type: FASN; mitochondrial enoyl-[acyl-carrier protein] reductase / trans-2-enoyl-CoA reductase: MECR.

[beta-Oxidation (module M00087, complete in this genome)]
Step 1: Palmitoyl-CoA => trans-Hexadec-2-enoyl-CoA. Palmitoyl-CoA + FAD <=> trans-Hexadec-2-enoyl-CoA + FADH2 (R01279, EC 1.3.3.6, 1.3.8.7, 1.3.8.8, 1.3.8.9). Catalysed by acyl-CoA oxidase: ACOX1 (110085171), ACOX3 (110085518); acyl-CoA dehydrogenase: ACADM (110079530); long-chain-acyl-CoA dehydrogenase: ACADL (110072389); very long chain acyl-CoA dehydrogenase: ACADVL (110082312).
Step 2: trans-Hexadec-2-enoyl-CoA <=> (S)-3-Hydroxyhexadecanoyl-CoA. (S)-3-Hydroxyhexadecanoyl-CoA <=> trans-Hexadec-2-enoyl-CoA + H2O (R04738, EC 4.2.1.17). Catalysed by enoyl-CoA hydratase: ECHS1 (110072287); enoyl-CoA hydratase / 3-hydroxyacyl-CoA dehydrogenase / 3,2-trans-enoyl-CoA isomerase: EHHADH (110075819); enoyl-CoA hydratase / long-chain 3-hydroxyacyl-CoA dehydrogenase: HADHA (110090547).
Step 3: (S)-3-Hydroxyhexadecanoyl-CoA <=> 3-Oxopalmitoyl-CoA. (S)-3-Hydroxyhexadecanoyl-CoA + NAD+ <=> 3-Oxopalmitoyl-CoA + NADH + H+ (R04737, EC 1.1.1.211, 1.1.1.35). Catalysed by 3-hydroxyacyl-CoA dehydrogenase: HADH (110080465); enoyl-CoA hydratase / 3-hydroxyacyl-CoA dehydrogenase / 3,2-trans-enoyl-CoA isomerase: EHHADH; enoyl-CoA hydratase / long-chain 3-hydroxyacyl-CoA dehydrogenase: HADHA.
Step 4: 3-Oxopalmitoyl-CoA <=> Tetradecanoyl-CoA + Acetyl-CoA. Tetradecanoyl-CoA + Acetyl-CoA <=> CoA + 3-Oxopalmitoyl-CoA (R03991, EC 2.3.1.16). Catalysed by acetyl-CoA acyltransferase 2: ACAA2 (110090044); acetyl-CoA acyltransferase: HADHB (110090548); acetyl-CoA acyltransferase 1: ACAA1 (110085831).
Step 5: Tetradecanoyl-CoA => trans-Tetradec-2-enoyl-CoA. Tetradecanoyl-CoA + FAD <=> trans-Tetradec-2-enoyl-CoA + FADH2 (R03990, EC 1.3.3.6, 1.3.8.7, 1.3.8.8, 1.3.8.9). Catalysed by acyl-CoA oxidase: ACOX1, ACOX3; acyl-CoA dehydrogenase: ACADM; long-chain-acyl-CoA dehydrogenase: ACADL; very long chain acyl-CoA dehydrogenase: ACADVL.
Step 6: trans-Tetradec-2-enoyl-CoA <=> (S)-3-Hydroxytetradecanoyl-CoA. (S)-3-Hydroxytetradecanoyl-CoA <=> trans-Tetradec-2-enoyl-CoA + H2O (R04740, EC 4.2.1.17). Catalysed by enoyl-CoA hydratase: ECHS1; enoyl-CoA hydratase / 3-hydroxyacyl-CoA dehydrogenase / 3,2-trans-enoyl-CoA isomerase: EHHADH; enoyl-CoA hydratase / long-chain 3-hydroxyacyl-CoA dehydrogenase: HADHA.
Step 7: (S)-3-Hydroxytetradecanoyl-CoA <=> 3-Oxotetradecanoyl-CoA. (S)-3-Hydroxytetradecanoyl-CoA + NAD+ <=> 3-Oxotetradecanoyl-CoA + NADH (R04739, EC 1.1.1.211, 1.1.1.35). Catalysed by 3-hydroxyacyl-CoA dehydrogenase: HADH; enoyl-CoA hydratase / 3-hydroxyacyl-CoA dehydrogenase / 3,2-trans-enoyl-CoA isomerase: EHHADH; enoyl-CoA hydratase / long-chain 3-hydroxyacyl-CoA dehydrogenase: HADHA.
Step 8: 3-Oxotetradecanoyl-CoA <=> Lauroyl-CoA + Acetyl-CoA. Lauroyl-CoA + Acetyl-CoA <=> CoA + 3-Oxotetradecanoyl-CoA (R03858, EC 2.3.1.16). Catalysed by acetyl-CoA acyltransferase 2: ACAA2; acetyl-CoA acyltransferase: HADHB; acetyl-CoA acyltransferase 1: ACAA1.
Step 9: Lauroyl-CoA => 2-trans-Dodecenoyl-CoA. Lauroyl-CoA + FAD <=> 2-trans-Dodecenoyl-CoA + FADH2 (R03857, EC 1.3.3.6, 1.3.8.7, 1.3.8.8). Catalysed by acyl-CoA oxidase: ACOX1, ACOX3; acyl-CoA dehydrogenase: ACADM; long-chain-acyl-CoA dehydrogenase: ACADL.
Step 10: 2-trans-Dodecenoyl-CoA <=> (S)-3-Hydroxydodecanoyl-CoA. (S)-3-Hydroxydodecanoyl-CoA <=> 2-trans-Dodecenoyl-CoA + H2O (R04170, EC 4.2.1.17). Catalysed by enoyl-CoA hydratase: ECHS1; enoyl-CoA hydratase / 3-hydroxyacyl-CoA dehydrogenase / 3,2-trans-enoyl-CoA isomerase: EHHADH; enoyl-CoA hydratase / long-chain 3-hydroxyacyl-CoA dehydrogenase: HADHA.
Step 11: (S)-3-Hydroxydodecanoyl-CoA <=> 3-Oxododecanoyl-CoA. (S)-3-Hydroxydodecanoyl-CoA + NAD+ <=> 3-Oxododecanoyl-CoA + NADH + H+ (R04741, EC 1.1.1.211, 1.1.1.35). Catalysed by 3-hydroxyacyl-CoA dehydrogenase: HADH; enoyl-CoA hydratase / 3-hydroxyacyl-CoA dehydrogenase / 3,2-trans-enoyl-CoA isomerase: EHHADH; enoyl-CoA hydratase / long-chain 3-hydroxyacyl-CoA dehydrogenase: HADHA.
Step 12: 3-Oxododecanoyl-CoA <=> Decanoyl-CoA + Acetyl-CoA. Decanoyl-CoA + Acetyl-CoA <=> CoA + 3-Oxododecanoyl-CoA (R04742, EC 2.3.1.16). Catalysed by acetyl-CoA acyltransferase 2: ACAA2; acetyl-CoA acyltransferase: HADHB; acetyl-CoA acyltransferase 1: ACAA1.
Step 13: Decanoyl-CoA => trans-Dec-2-enoyl-CoA. Decanoyl-CoA + FAD <=> trans-Dec-2-enoyl-CoA + FADH2 (R04754, EC 1.3.3.6, 1.3.8.7, 1.3.8.8). Catalysed by acyl-CoA oxidase: ACOX1, ACOX3; acyl-CoA dehydrogenase: ACADM; long-chain-acyl-CoA dehydrogenase: ACADL.
Step 14: trans-Dec-2-enoyl-CoA <=> (S)-Hydroxydecanoyl-CoA. (S)-Hydroxydecanoyl-CoA <=> trans-Dec-2-enoyl-CoA + H2O (R04744, EC 4.2.1.17). Catalysed by enoyl-CoA hydratase: ECHS1; enoyl-CoA hydratase / 3-hydroxyacyl-CoA dehydrogenase / 3,2-trans-enoyl-CoA isomerase: EHHADH; enoyl-CoA hydratase / long-chain 3-hydroxyacyl-CoA dehydrogenase: HADHA.
Step 15: (S)-Hydroxydecanoyl-CoA <=> 3-Oxodecanoyl-CoA. (S)-Hydroxydecanoyl-CoA + NAD+ <=> 3-Oxodecanoyl-CoA + NADH + H+ (R04743, EC 1.1.1.211, 1.1.1.35). Catalysed by 3-hydroxyacyl-CoA dehydrogenase: HADH; enoyl-CoA hydratase / 3-hydroxyacyl-CoA dehydrogenase / 3,2-trans-enoyl-CoA isomerase: EHHADH; enoyl-CoA hydratase / long-chain 3-hydroxyacyl-CoA dehydrogenase: HADHA.
Step 16: 3-Oxodecanoyl-CoA <=> Octanoyl-CoA + Acetyl-CoA. Octanoyl-CoA + Acetyl-CoA <=> CoA + 3-Oxodecanoyl-CoA (R03778, EC 2.3.1.16). Catalysed by acetyl-CoA acyltransferase 2: ACAA2; acetyl-CoA acyltransferase: HADHB; acetyl-CoA acyltransferase 1: ACAA1.
Step 17: Octanoyl-CoA => trans-Oct-2-enoyl-CoA. Octanoyl-CoA + FAD <=> trans-Oct-2-enoyl-CoA + FADH2 (R03777, EC 1.3.3.6, 1.3.8.7, 1.3.8.8). Catalysed by acyl-CoA oxidase: ACOX1, ACOX3; acyl-CoA dehydrogenase: ACADM; long-chain-acyl-CoA dehydrogenase: ACADL.
Step 18: trans-Oct-2-enoyl-CoA <=> (S)-3-Hydroxyoctanoyl-CoA. (S)-3-Hydroxyoctanoyl-CoA <=> trans-Oct-2-enoyl-CoA + H2O (R04746, EC 4.2.1.17). Catalysed by enoyl-CoA hydratase: ECHS1; enoyl-CoA hydratase / 3-hydroxyacyl-CoA dehydrogenase / 3,2-trans-enoyl-CoA isomerase: EHHADH; enoyl-CoA hydratase / long-chain 3-hydroxyacyl-CoA dehydrogenase: HADHA.
Step 19: (S)-3-Hydroxyoctanoyl-CoA <=> 3-Oxooctanoyl-CoA. (S)-3-Hydroxyoctanoyl-CoA + NAD+ <=> 3-Oxooctanoyl-CoA + NADH + H+ (R04745, EC 1.1.1.211, 1.1.1.35). Catalysed by 3-hydroxyacyl-CoA dehydrogenase: HADH; enoyl-CoA hydratase / 3-hydroxyacyl-CoA dehydrogenase / 3,2-trans-enoyl-CoA isomerase: EHHADH; enoyl-CoA hydratase / long-chain 3-hydroxyacyl-CoA dehydrogenase: HADHA.
Step 20: 3-Oxooctanoyl-CoA <=> Hexanoyl-CoA + Acetyl-CoA. Hexanoyl-CoA + Acetyl-CoA <=> CoA + 3-Oxooctanoyl-CoA (R04747, EC 2.3.1.16). Catalysed by acetyl-CoA acyltransferase 2: ACAA2; acetyl-CoA acyltransferase: HADHB; acetyl-CoA acyltransferase 1: ACAA1.
Step 21: Hexanoyl-CoA => trans-Hex-2-enoyl-CoA. Hexanoyl-CoA + FAD <=> trans-Hex-2-enoyl-CoA + FADH2 (R04751, EC 1.3.3.6, 1.3.8.1, 1.3.8.5, 1.3.8.7, 1.3.8.8). Catalysed by acyl-CoA oxidase: ACOX1, ACOX3; butyryl-CoA dehydrogenase: ACADS (110081950); acyl-CoA dehydrogenase: ACADM; long-chain-acyl-CoA dehydrogenase: ACADL; short-chain 2-methylacyl-CoA dehydrogenase: ACADSB (110087224).
Step 22: trans-Hex-2-enoyl-CoA <=> (S)-Hydroxyhexanoyl-CoA. (S)-Hydroxyhexanoyl-CoA <=> trans-Hex-2-enoyl-CoA + H2O (R04749, EC 4.2.1.17). Catalysed by enoyl-CoA hydratase: ECHS1; enoyl-CoA hydratase / 3-hydroxyacyl-CoA dehydrogenase / 3,2-trans-enoyl-CoA isomerase: EHHADH; enoyl-CoA hydratase / long-chain 3-hydroxyacyl-CoA dehydrogenase: HADHA.
Step 23: (S)-Hydroxyhexanoyl-CoA <=> 3-Oxohexanoyl-CoA. (S)-Hydroxyhexanoyl-CoA + NAD+ <=> 3-Oxohexanoyl-CoA + NADH + H+ (R04748, EC 1.1.1.211, 1.1.1.35). Catalysed by 3-hydroxyacyl-CoA dehydrogenase: HADH; enoyl-CoA hydratase / 3-hydroxyacyl-CoA dehydrogenase / 3,2-trans-enoyl-CoA isomerase: EHHADH; enoyl-CoA hydratase / long-chain 3-hydroxyacyl-CoA dehydrogenase: HADHA.
Step 24: 3-Oxohexanoyl-CoA <=> Butanoyl-CoA + Acetyl-CoA. Acetyl-CoA + Butanoyl-CoA <=> CoA + 3-Oxohexanoyl-CoA (R01177, EC 2.3.1.16, 2.3.1.9). Catalysed by acetyl-CoA C-acetyltransferase: ACAT1 (110084086), ACAT2 (110087548); acetyl-CoA acyltransferase 2: ACAA2; acetyl-CoA acyltransferase: HADHB; acetyl-CoA acyltransferase 1: ACAA1.
